A KEGG organism pathway
Organism: Nisaea acidiphila (Prokaryotes > Bacteria > Alphaproteobacteria > Nisaea)
Genes are placed on KEGG's reference pathway by orthology. The organism may not use every step.

Reaction sequence 1
1. D-Fructose 6-phosphate => D-Glucosamine 6-phosphate. L-Glutamine + D-Fructose 6-phosphate <=> L-Glutamate + D-Glucosamine 6-phosphate (R00768, EC 2.6.1.16). Catalysed by glutamine---fructose-6-phosphate transaminase (isomerizing): glmS (NUH88_19740).
2. D-Glucosamine 6-phosphate => alpha-D-Glucosamine 1-phosphate. alpha-D-Glucosamine 1-phosphate <=> D-Glucosamine 6-phosphate (R02060, EC 5.4.2.10). Catalysed by phosphoglucosamine mutase: glmM (NUH88_15370).
3. alpha-D-Glucosamine 1-phosphate => N-Acetyl-alpha-D-glucosamine 1-phosphate. Acetyl-CoA + alpha-D-Glucosamine 1-phosphate <=> CoA + N-Acetyl-alpha-D-glucosamine 1-phosphate (R05332, EC 2.3.1.157). Catalysed by bifunctional UDP-N-acetylglucosamine pyrophosphorylase / glucosamine-1-phosphate N-acetyltransferase: glmU (NUH88_19735).
4. N-Acetyl-alpha-D-glucosamine 1-phosphate => UDP-N-acetyl-alpha-D-glucosamine. UTP + N-Acetyl-alpha-D-glucosamine 1-phosphate <=> Diphosphate + UDP-N-acetyl-alpha-D-glucosamine (R00416, EC 2.7.7.23). Catalysed by bifunctional UDP-N-acetylglucosamine pyrophosphorylase / glucosamine-1-phosphate N-acetyltransferase: glmU.
5. UDP-N-acetyl-alpha-D-glucosamine => UDP-N-acetyl-3-(1-carboxyvinyl)-D-glucosamine. Phosphoenolpyruvate + UDP-N-acetyl-alpha-D-glucosamine <=> UDP-N-acetyl-3-(1-carboxyvinyl)-D-glucosamine + Orthophosphate (R00660, EC 2.5.1.7). Catalysed by UDP-N-acetylglucosamine 1-carboxyvinyltransferase: murA (NUH88_06610).
6. UDP-N-acetyl-3-(1-carboxyvinyl)-D-glucosamine => UDP-N-acetylmuramate. UDP-N-acetylmuramate + NAD+ <=> UDP-N-acetyl-3-(1-carboxyvinyl)-D-glucosamine + NADH + H+ (R03191, EC 1.3.1.98). Catalysed by UDP-N-acetylmuramate dehydrogenase: murB (NUH88_16990). Alternatively: UDP-N-acetylmuramate + NADP+ <=> UDP-N-acetyl-3-(1-carboxyvinyl)-D-glucosamine + NADPH + H+ (R03192, EC 1.3.1.98). Catalysed by UDP-N-acetylmuramate dehydrogenase: murB.

Reaction sequence 2
1. Sedoheptulose 7-phosphate <=> D-glycero-beta-D-manno-Heptose 7-phosphate (R05645, EC 5.3.1.28). Catalysed by D-sedoheptulose 7-phosphate isomerase: NUH88_10105, NUH88_13010.
2. D-glycero-beta-D-manno-Heptose 7-phosphate => D-glycero-beta-D-manno-Heptose 1,7-bisphosphate. ATP + D-glycero-beta-D-manno-Heptose 7-phosphate <=> ADP + D-glycero-beta-D-manno-Heptose 1,7-bisphosphate (R05646, EC 2.7.1.167). Catalysed by D-beta-D-heptose 7-phosphate kinase / D-beta-D-heptose 1-phosphate adenosyltransferase: rfaE1 (NUH88_10100).
3. D-glycero-beta-D-manno-Heptose 1,7-bisphosphate => D-glycero-beta-D-manno-Heptose 1-phosphate. D-glycero-beta-D-manno-Heptose 1,7-bisphosphate + H2O <=> D-glycero-beta-D-manno-Heptose 1-phosphate + Orthophosphate (R05647, EC 3.1.3.82). Catalysed by D-glycero-D-manno-heptose 1,7-bisphosphate phosphatase: NUH88_14155.
4. D-glycero-beta-D-manno-Heptose 1-phosphate => ADP-D-glycero-beta-D-manno-heptose. ATP + D-glycero-beta-D-manno-Heptose 1-phosphate <=> Diphosphate + ADP-D-glycero-beta-D-manno-heptose (R05644, EC 2.7.7.70). Catalysed by D-beta-D-heptose 7-phosphate kinase / D-beta-D-heptose 1-phosphate adenosyltransferase: rfaE1.
5. ADP-D-glycero-beta-D-manno-heptose <=> ADP-L-glycero-beta-D-manno-heptose (R05176, EC 5.1.3.20). Catalysed by ADP-L-glycero-D-manno-heptose 6-epimerase: rfaD (NUH88_06100).

Reaction sequence 3
1. D-Glucose 1-phosphate => dTDP-glucose. dTTP + D-Glucose 1-phosphate <=> Diphosphate + dTDP-glucose (R02328, EC 2.7.7.24). Catalysed by glucose-1-phosphate thymidylyltransferase: rfbA (NUH88_12910).
2. dTDP-glucose => dTDP-4-oxo-6-deoxy-D-glucose. dTDP-glucose <=> dTDP-4-oxo-6-deoxy-D-glucose + H2O (R06513, EC 4.2.1.46). Catalysed by dTDP-glucose 4,6-dehydratase: rfbB (NUH88_12900).
3. dTDP-4-oxo-6-deoxy-D-glucose <=> dTDP-4-dehydro-beta-L-rhamnose (R06514, EC 5.1.3.13). Catalysed by dTDP-4-dehydrorhamnose 3,5-epimerase: rfbC (NUH88_12895).
4. dTDP-4-dehydro-beta-L-rhamnose => dTDP-L-rhamnose. dTDP-L-rhamnose + NADP+ <=> dTDP-4-dehydro-beta-L-rhamnose + NADPH + H+ (R02777, EC 1.1.1.133). Catalysed by dTDP-4-dehydrorhamnose reductase: rfbD (NUH88_12905).

Reaction sequence 4
1. D-Fructose 6-phosphate <=> D-Mannose 6-phosphate. D-Mannose 6-phosphate <=> D-Fructose 6-phosphate (R00772, EC 5.3.1.8). Catalysed by mannose-1-phosphate guanylyltransferase / mannose-6-phosphate isomerase: NUH88_03585.
2. D-Mannose 6-phosphate <=> D-Mannose 1-phosphate (R01818, EC 5.4.2.8). Catalysed by phosphomannomutase: NUH88_17310.
3. D-Mannose 1-phosphate => GDP-mannose. GTP + D-Mannose 1-phosphate <=> Diphosphate + GDP-mannose (R00885, EC 2.7.7.13). Catalysed by mannose-1-phosphate guanylyltransferase / mannose-6-phosphate isomerase: NUH88_03585.

Reaction sequence 5
1. UDP-glucose => UDP-glucuronate. UDP-glucose + H2O + 2 NAD+ <=> UDP-glucuronate + 2 NADH + 2 H+ (R00286, EC 1.1.1.22). Catalysed by UDPglucose 6-dehydrogenase: NUH88_17305.
2. UDP-glucuronate <=> UDP-D-galacturonate (R01385, EC 5.1.3.6). Catalysed by UDP-glucuronate 4-epimerase: NUH88_13920.

Reaction sequence 6 (genes listed for only part of it)
1. D-Ribulose 5-phosphate => D-Arabinose 5-phosphate. D-Arabinose 5-phosphate <=> D-Ribulose 5-phosphate (R01530, EC 5.3.1.13). Catalysed by arabinose-5-phosphate isomerase: NUH88_20505.
2. D-Arabinose 5-phosphate => 3-Deoxy-D-manno-octulosonate 8-phosphate. 3-Deoxy-D-manno-octulosonate 8-phosphate + Orthophosphate <=> Phosphoenolpyruvate + D-Arabinose 5-phosphate + H2O (R03254, EC 2.5.1.55). Catalysed by 2-dehydro-3-deoxyphosphooctonate aldolase (KDO 8-P synthase): kdsA (NUH88_00600).
3. 3-Deoxy-D-manno-octulosonate 8-phosphate => 3-Deoxy-D-manno-octulosonate. Reaction R03350. No gene is listed for this step.
4. 3-Deoxy-D-manno-octulosonate => CMP-3-deoxy-D-manno-octulosonate. CTP + 3-Deoxy-D-manno-octulosonate <=> Diphosphate + CMP-3-deoxy-D-manno-octulosonate (R03351, EC 2.7.7.38). Catalysed by 3-deoxy-manno-octulosonate cytidylyltransferase (CMP-KDO synthetase): NUH88_12315.

Reaction sequence 7 (genes listed for only part of it)
1. 1,6-Anhydro-N-acetyl-beta-muramate => N-Acetylmuramic acid 6-phosphate. ATP + 1,6-Anhydro-N-acetyl-beta-muramate + H2O <=> ADP + N-Acetylmuramic acid 6-phosphate (R12755, EC 2.7.1.170). Catalysed by anhydro-N-acetylmuramic acid kinase: NUH88_03875.
2. N-Acetylmuramic acid 6-phosphate => N-Acetylmuramate. Reaction R11785. No gene is listed for this step.
3. N-Acetylmuramate => N-Acetylmuramic acid alpha-1-phosphate. N-Acetylmuramate + ATP <=> N-Acetylmuramic acid alpha-1-phosphate + ADP (R11024, EC 2.7.1.221). Catalysed by N-acetylmuramate 1-kinase: NUH88_06725.
4. N-Acetylmuramic acid alpha-1-phosphate => UDP-N-acetylmuramate. N-Acetylmuramic acid alpha-1-phosphate + UTP <=> UDP-N-acetylmuramate + Diphosphate (R11025, EC 2.7.7.99). Catalysed by N-acetyl-alpha-D-muramate 1-phosphate uridylyltransferase: NUH88_06720.

Reaction sequence 8 (genes listed for only part of it)
1. alpha-D-Glucose => alpha-D-Glucose 6-phosphate. ATP + alpha-D-Glucose <=> ADP + alpha-D-Glucose 6-phosphate (R01786, EC 2.7.1.2). Catalysed by glucokinase: glk (NUH88_05330).
2. alpha-D-Glucose 6-phosphate => D-Glucose 1-phosphate. Reaction R00959. No gene is listed for this step.
3. D-Glucose 1-phosphate => UDP-glucose. UTP + D-Glucose 1-phosphate <=> Diphosphate + UDP-glucose (R00289, EC 2.7.7.9). Catalysed by UTP--glucose-1-phosphate uridylyltransferase: galU (NUH88_17300).

Reaction sequence 9 (genes listed for only part of it)
1. Sedoheptulose 7-phosphate <=> D-glycero-alpha-D-manno-Heptose 7-phosphate (R09769, EC 5.3.1.28). Catalysed by D-sedoheptulose 7-phosphate isomerase: NUH88_10105, NUH88_13010.
2. D-glycero-alpha-D-manno-Heptose 7-phosphate => D-glycero-alpha-D-manno-Heptose 1,7-bisphosphate. Reaction R09770. No gene is listed for this step.
3. D-glycero-alpha-D-manno-Heptose 1,7-bisphosphate => D-glycero-alpha-D-manno-Heptose 1-phosphate. D-glycero-alpha-D-manno-Heptose 1,7-bisphosphate + H2O <=> D-glycero-alpha-D-manno-Heptose 1-phosphate + Orthophosphate (R09771, EC 3.1.3.83). Catalysed by D-glycero-D-manno-heptose 1,7-bisphosphate phosphatase: NUH88_14155.
4. D-glycero-alpha-D-manno-Heptose 1-phosphate => GDP-D-glycero-alpha-D-manno-heptose. Reaction R09772. No gene is listed for this step.

Further reactions
  UDP-N-acetyl-alpha-D-glucosamine => UDP-2-acetamido-2,6-dideoxy-beta-L-arabino-hexos-4-ulose. UDP-N-acetyl-alpha-D-glucosamine <=> UDP-2-acetamido-2,6-dideoxy-beta-L-arabino-hexos-4-ulose + H2O (R09697, EC 4.2.1.115). Catalysed by UDP-N-acetylglucosamine 4,6-dehydratase: pseB (NUH88_18600).
  CDP-3,6-dideoxy-D-glucose <=> CDP-3,6-dideoxy-D-mannose (R04266, EC 5.1.3.10). Catalysed by CDP-paratose 2-epimerase: NUH88_03740, NUH88_13490.
  UDP-N-acetyl-alpha-D-glucosamine => UDP-N-acetyl-2-amino-2-deoxy-D-glucuronate. UDP-N-acetyl-alpha-D-glucosamine + 2 NAD+ + H2O <=> UDP-N-acetyl-2-amino-2-deoxy-D-glucuronate + 2 NADH + 2 H+ (R00421, EC 1.1.1.136). Catalysed by UDP-N-acetyl-D-glucosamine dehydrogenase: NUH88_13210.
  UDP-N-acetyl-2-amino-2-deoxy-D-glucuronate => UDP-2-acetamido-2-deoxy-alpha-D-ribo-hex-3-uluronate. UDP-N-acetyl-2-amino-2-deoxy-D-glucuronate + NAD+ <=> UDP-2-acetamido-2-deoxy-alpha-D-ribo-hex-3-uluronate + NADH + H+ (R10140, EC 1.1.1.335). Catalysed by UDP-N-acetyl-2-amino-2-deoxyglucuronate dehydrogenase: NUH88_13280.
  UDP-glucuronate => UDP-D-xylose. UDP-glucuronate <=> UDP-D-xylose + CO2 (R01384, EC 4.1.1.35). Catalysed by UDP-glucuronate decarboxylase: NUH88_01010.
  2,4-Diacetamido-2,4,6-trideoxy-D-mannopyranose => N,N'-Diacetyllegionaminate. 2,4-Diacetamido-2,4,6-trideoxy-D-mannopyranose + Phosphoenolpyruvate + H2O <=> N,N'-Diacetyllegionaminate + Orthophosphate (R10304, EC 2.5.1.101). Catalysed by N,N'-diacetyllegionaminate synthase: neuB (NUH88_13130).
  UDP-glucose <=> UDP-alpha-D-galactose (R00291, EC 5.1.3.2). Catalysed by UDP-glucose 4-epimerase: NUH88_10190, NUH88_13270.
  N-Acetyl-D-glucosamine => N-Acetyl-alpha-D-glucosamine 1-phosphate. N-Acetyl-D-glucosamine + ATP <=> N-Acetyl-alpha-D-glucosamine 1-phosphate + ADP (R08968, EC 2.7.1.162, 2.7.1.-). Catalysed by N-acetylmuramate 1-kinase: NUH88_06725.
  D-Fructose => D-Fructose 6-phosphate. ATP + D-Fructose <=> ADP + D-Fructose 6-phosphate (R00760, EC 2.7.1.4). Catalysed by fructokinase: NUH88_04375.

Name of this pathway: Biosynthesis of nucleotide sugars - Nisaea acidiphila
KEGG pathway naci01250
Class: Pathway map

Modules complete in this genome
  ADP-LDmanHep biosynthesis, sedoheptulose-7P => ADP-LDmanHep (M00064)
  dTDP-L-Rha biosynthesis, Glc-1P => dTDP-L-Rha (M00793)
  UDP-GlcNAc biosynthesis, prokaryotes, Fru-6P => UDP-GlcNAc (M00909)
  UDP-MurNAc biosynthesis, Fru-6P => UDP-MurNAc (M00995)
  UDP-GlcA/GalA biosynthesis, UDP-Glc => UDP-GlcA => UDP-GalA (M00999)
  GDP-Man biosynthesis, Fru-6P => GDP-Man (M01000)
